One subsystem of Gut microbiome atlas model msp_1144c, a genome-scale metabolic model of Bacteroidales bacterium M7 (metagenomic species pangenome msp_1144c): 7 reactions.
The model file names no subsystems; reactions are grouped by the subsystem or pathway that their identifiers have in BiGG, VMH, KEGG or MetaCyc, so a group may be only a fragment of its pathway.

reaction | equation | compartment | EC | gene rule | PMID
ATP:4-amino-5-hydroxymethyl-2-methylpyrimidine 5-phosphotransferase | ATP + Toxopyrimidine -> ADP + 4-Amino-5-phosphomethyl-2-methylpyrimidine | cytosol | 2.7.1.49 | - | -
ATP:4-amino-2-methyl-5-phosphomethylpyrimidine phosphotransferase | ATP + 4-Amino-5-phosphomethyl-2-methylpyrimidine <-> ADP + 4-Amino-2-methyl-5-diphosphomethylpyrimidine | cytosol | 2.7.4.7 | - | -
2-Methyl-4-amino-5-hydroxymethylpyrimidine-diphosphate:4-methyl-5- | H+ + 4-Methyl-5--2-phosphoethyl-thiazole + 4-Amino-2-methyl-5-diphosphomethylpyrimidine <-> PPi + Thiamine phosphate | cytosol | 2.5.1.3 | - | -
ATP:thiamin-phosphate phosphotransferase | ATP + Thiamine phosphate <-> ADP + TPP | cytosol | 2.7.4.16 | - | -
Thiamin diphosphate phosphohydrolase | H2O + TPP -> Phosphate + H+ + Thiamine phosphate | cytosol | 3.6.1.15 | - | -
thiamin phosphatase, extracellular | H2O + Thiamine phosphate -> Phosphate + H+ + Thiamin | cytosol | 3.1.3.-, 3.1.3.2 | - | -
1-Deoxy-D-xylulose-5-phosphate pyruvate-lyase (carboxylating) | Pyruvate + H+ + Glyceraldehyde3-phosphate -> CO2 + 1-deoxy-D-xylulose5-phosphate | cytosol | 2.2.1.7 | - | -

Subsystem: Thiamine metabolism